Cardiolipin Biosynthesis CL(14:0/a-15:0/17:0/a-17:0) (SMP0299608)

Organism: Mus musculus
Category: Metabolite Pathway / Metabolic

Description:
Cardiolipin (CL) is an important component of the inner mitochondrial membrane where it constitutes about 20% of the total lipid composition. It is essential for the optimal function of numerous enzymes that are involved in mitochondrial energy metabolism (Wikipedia). Cardiolipin biosynthesis occurs mainly in the mitochondria, but there also exists an alternative synthesis route for CDP-diacylglycerol that takes place in the endoplasmic reticulum. This second route may supplement this pathway. All membrane-localized enzymes are coloured dark green in the image. First, dihydroxyacetone phosphate (or glycerone phosphate) from glycolysis is used by the cytosolic enzyme glycerol-3-phosphate dehydrogenase [NAD(+)] to synthesize sn-glycerol 3-phosphate. Second, the mitochondrial outer membrane enzyme glycerol-3-phosphate acyltransferase esterifies an acyl-group to the sn-1 position of sn-glycerol 3-phosphate to form 1-acyl-sn-glycerol 3-phosphate (lysophosphatidic acid or LPA). Third, the enzyme 1-acyl-sn-glycerol-3-phosphate acyltransferase converts LPA into phosphatidic acid (PA or 1,2-diacyl-sn-glycerol 3-phosphate) by esterifying an acyl-group to the sn-2 position of the glycerol backbone. PA is then transferred to the inner mitochondrial membrane to continue cardiolipin synthesis. Fourth, magnesium-dependent phosphatidate cytidylyltransferase catalyzes the conversion of PA into CDP-diacylglycerol. Fifth, CDP-diacylglycerol--glycerol-3-phosphate 3-phosphatidyltransferase synthesizes phosphatidylglycerophosphate (PGP). Sixth, phosphatidylglycerophosphatase and protein-tyrosine phosphatase dephosphorylates PGP to form phosphatidylglycerol (PG). Last, cardiolipin synthase catalyzes the synthesis of cardiolipin by transferring a phosphatidyl group from a second CDP-diacylglycerol to PG. It requires a divalent metal cation cofactor.

References:
PMID 3027100, PMID 3755721, PMID 3015943, PMID 1721057, PMID 16682971, PMID 16141072